One subsystem of The Consensus Genome-Scale Metabolic Model of Yeast (hongzhonglu/digital_cell_course), a genome-scale metabolic model of Saccharomyces cerevisiae S288C: 5 reactions and 2 genes.

1. 4-hydroxybenzoate formation
   4-hydroxybenzoyl-CoA + H2O => 4-hydroxybenzoate + coenzyme A + H+  (mitochondrion)
   Evidence: PMID 11583838

2. hydroxybenzoate octaprenyltransferase, EC 2.5.1.39
   4-hydroxybenzoate + hexaprenyl diphosphate => 3-hexaprenyl-4-hydroxybenzoic acid + diphosphate  (mitochondrion)
   Genes: COQ2 [YNR041C]

3. geranylgeranyltranstransferase
   geranylgeranyl diphosphate + isopentenyl diphosphate => diphosphate + pentaprenyl diphosphate  (cytoplasm)
   Evidence: PMID 15792955

4. chorismate pyruvate lyase
   chorismate => 4-hydroxybenzoate + pyruvate  (cytoplasm)

5. NADPH2:quinone oxidoreductase, EC 1.6.5.5
   H+ + NADPH + 2 quinone <=> NADP(+) + 2 1,4-benzosemiquinone  (cytoplasm)
   Genes: ZTA1 [YBR046C]
   Note: added after new annotation (PR #142)

Genes: COQ2, ZTA1

Subsystem: Ubiquinone and other terpenoid-quinone biosynthesis